Pathway: Biosynthesis of amino acids - Acinetobacter sp. AS23
KEGG pathway aasz01230
Organism: Acinetobacter sp. AS23 (Prokaryotes > Bacteria > other Gammaproteobacteria > Acinetobacter)
Genes are placed on KEGG's reference pathway by orthology. The organism may not use every step.
Only part of this genome's gene assignments is listed here.
Class: Pathway map

## Lysine biosynthesis, succinyl-DAP pathway, aspartate => lysine (module M00016, complete in this genome)
Step 1: L-Aspartate => 4-Phospho-L-aspartate. Reaction R00480.
Step 2: 4-Phospho-L-aspartate => L-Aspartate 4-semialdehyde. L-Aspartate 4-semialdehyde + Orthophosphate + NADP+ <=> 4-Phospho-L-aspartate + NADPH + H+ (R02291, EC 1.2.1.11). Catalysed by aspartate-semialdehyde dehydrogenase: asd (K6I41_16810).
Step 3: L-Aspartate 4-semialdehyde => (2S,4S)-4-Hydroxy-2,3,4,5-tetrahydrodipicolinate. Reaction R10147.
Step 4: (2S,4S)-4-Hydroxy-2,3,4,5-tetrahydrodipicolinate => 2,3,4,5-Tetrahydrodipicolinate. 2,3,4,5-Tetrahydrodipicolinate + NAD+ + H2O <=> (2S,4S)-4-Hydroxy-2,3,4,5-tetrahydrodipicolinate + NADH + H+ (R04198, EC 1.17.1.8). Catalysed by 4-hydroxy-tetrahydrodipicolinate reductase: dapB (K6I41_00185). Alternatively: 2,3,4,5-Tetrahydrodipicolinate + NADP+ + H2O <=> (2S,4S)-4-Hydroxy-2,3,4,5-tetrahydrodipicolinate + NADPH + H+ (R04199, EC 1.17.1.8). Catalysed by 4-hydroxy-tetrahydrodipicolinate reductase: dapB.
Step 5: 2,3,4,5-Tetrahydrodipicolinate => N-Succinyl-2-L-amino-6-oxoheptanedioate. Succinyl-CoA + 2,3,4,5-Tetrahydrodipicolinate + H2O <=> CoA + N-Succinyl-2-L-amino-6-oxoheptanedioate (R04365, EC 2.3.1.117). Catalysed by 2,3,4,5-tetrahydropyridine-2,6-dicarboxylate N-succinyltransferase: dapD (K6I41_04625).
Step 6: N-Succinyl-2-L-amino-6-oxoheptanedioate => N-Succinyl-LL-2,6-diaminoheptanedioate. Reaction R04475.
Step 7: N-Succinyl-LL-2,6-diaminoheptanedioate => LL-2,6-Diaminoheptanedioate. N-Succinyl-LL-2,6-diaminoheptanedioate + H2O <=> Succinate + LL-2,6-Diaminoheptanedioate (R02734, EC 3.5.1.18). Catalysed by succinyl-diaminopimelate desuccinylase: dapE (K6I41_03285).
Step 8: LL-2,6-Diaminoheptanedioate <=> meso-2,6-Diaminoheptanedioate (R02735, EC 5.1.1.7). Catalysed by diaminopimelate epimerase: dapF (K6I41_04305).
Step 9: meso-2,6-Diaminoheptanedioate => L-Lysine. Reaction R00451.

## Pentose phosphate pathway, non-oxidative phase, fructose-6P => ribose-5P (module M00007, complete in this genome)
Step 1: D-Fructose 6-phosphate + D-Glyceraldehyde 3-phosphate <=> D-Erythrose 4-phosphate + D-Xylulose 5-phosphate (R01067, EC 2.2.1.1). Catalysed by transketolase: tkt (K6I41_10510), K6I41_14265.
Step 2: D-Erythrose 4-phosphate + D-Fructose 6-phosphate <=> Sedoheptulose 7-phosphate + D-Glyceraldehyde 3-phosphate. Sedoheptulose 7-phosphate + D-Glyceraldehyde 3-phosphate <=> D-Erythrose 4-phosphate + D-Fructose 6-phosphate (R08575, EC 2.2.1.2). Catalysed by transaldolase: tal (K6I41_07020).
Step 3: Sedoheptulose 7-phosphate + D-Glyceraldehyde 3-phosphate <=> D-Ribose 5-phosphate + D-Xylulose 5-phosphate (R01641, EC 2.2.1.1). Catalysed by transketolase: tkt, K6I41_14265.
Step 4: D-Xylulose 5-phosphate <=> D-Ribulose 5-phosphate. Reaction R01529.
Step 5: D-Ribulose 5-phosphate <=> D-Ribose 5-phosphate. D-Ribose 5-phosphate <=> D-Ribulose 5-phosphate (R01056, EC 5.3.1.6). Catalysed by ribose 5-phosphate isomerase A: rpiA (K6I41_07760).

## Isoleucine biosynthesis, threonine => 2-oxobutanoate => isoleucine (module M00570, complete in this genome)
Step 1: L-Threonine => 2-Oxobutanoate. L-Threonine <=> 2-Oxobutanoate + Ammonia (R00996, EC 4.3.1.19). Catalysed by threonine dehydratase: K6I41_03390.
Step 2: 2-Oxobutanoate => (S)-2-Aceto-2-hydroxybutanoate. Pyruvate + 2-Oxobutanoate <=> (S)-2-Aceto-2-hydroxybutanoate + CO2 (R08648, EC 2.2.1.6). Catalysed by acetolactate synthase I/III small subunit: ilvN (K6I41_16240).
Step 3: (S)-2-Aceto-2-hydroxybutanoate <=> (R)-3-Hydroxy-3-methyl-2-oxopentanoate (R05069, EC 1.1.1.86). Catalysed by ketol-acid reductoisomerase: ilvC (K6I41_16235).
Step 4: (R)-3-Hydroxy-3-methyl-2-oxopentanoate => (R)-2,3-Dihydroxy-3-methylpentanoate. (R)-2,3-Dihydroxy-3-methylpentanoate + NADP+ <=> (R)-3-Hydroxy-3-methyl-2-oxopentanoate + NADPH + H+ (R05068, EC 1.1.1.86). Catalysed by ketol-acid reductoisomerase: ilvC.
Step 5: (R)-2,3-Dihydroxy-3-methylpentanoate => (S)-3-Methyl-2-oxopentanoic acid. Reaction R05070.
Step 6: (S)-3-Methyl-2-oxopentanoic acid <=> L-Isoleucine. Reaction R02199.

## Tryptophan biosynthesis, chorismate => tryptophan (module M00023, complete in this genome)
Step 1: Chorismate => Anthranilate. Chorismate + Ammonia <=> Anthranilate + Pyruvate + H2O (R00985, EC 4.1.3.27). Catalysed by anthranilate synthase component I: trpE (K6I41_17605); anthranilate synthase component II: K6I41_05430. Alternatively: Chorismate + L-Glutamine <=> Anthranilate + Pyruvate + L-Glutamate (R00986, EC 4.1.3.27). Catalysed by anthranilate synthase component I: trpE; anthranilate synthase component II: K6I41_05430.
Step 2: Anthranilate => N-(5-Phospho-D-ribosyl)anthranilate. Reaction R01073.
Step 3: N-(5-Phospho-D-ribosyl)anthranilate => 1-(2-Carboxyphenylamino)-1-deoxy-D-ribulose 5-phosphate. Reaction R03509.
Step 4: 1-(2-Carboxyphenylamino)-1-deoxy-D-ribulose 5-phosphate => Indoleglycerol phosphate. Reaction R03508.
Step 5: Indoleglycerol phosphate => L-Tryptophan. L-Serine + Indoleglycerol phosphate <=> L-Tryptophan + D-Glyceraldehyde 3-phosphate + H2O (R02722, EC 4.2.1.20). Catalysed by tryptophan synthase alpha chain: trpA (K6I41_02995).

## Arginine biosynthesis, ornithine => arginine (module M00844, complete in this genome)
Step 1: Carbamoyl phosphate + L-Ornithine => L-Citrulline. Carbamoyl phosphate + L-Ornithine <=> Orthophosphate + L-Citrulline (R01398, EC 2.1.3.3). Catalysed by ornithine carbamoyltransferase: argF (K6I41_07390).
Step 2: L-Citrulline + L-Aspartate => N-(L-Arginino)succinate. ATP + L-Citrulline + L-Aspartate <=> AMP + Diphosphate + N-(L-Arginino)succinate (R01954, EC 6.3.4.5). Catalysed by argininosuccinate synthase: argG (K6I41_13430).
Step 3: N-(L-Arginino)succinate => L-Arginine + Fumarate. N-(L-Arginino)succinate <=> Fumarate + L-Arginine (R01086, EC 4.3.2.1). Catalysed by argininosuccinate lyase: argH (K6I41_17675).

## Citrate cycle, first carbon oxidation, oxaloacetate => 2-oxoglutarate (module M00010, complete in this genome)
Step 1: Oxaloacetate + Acetyl-CoA => Citrate. Citrate + CoA <=> Acetyl-CoA + H2O + Oxaloacetate (R00351, EC 2.3.3.1, 2.3.3.5). Catalysed by citrate synthase: gltA (K6I41_03875); 2-methylcitrate synthase: prpC (K6I41_18550).
Step 2: Citrate => Isocitrate. Reaction R01325 then R01900 or R01324.
Step 3: Isocitrate => 2-Oxoglutarate. Isocitrate + NADP+ <=> Oxalosuccinate + NADPH + H+ (R01899, EC 1.1.1.42). Catalysed by isocitrate dehydrogenase: K6I41_04920. Then: Oxalosuccinate <=> 2-Oxoglutarate + CO2 (R00268, EC 1.1.1.42). Catalysed by isocitrate dehydrogenase: K6I41_04920. Alternatively: Isocitrate + NADP+ <=> 2-Oxoglutarate + CO2 + NADPH + H+ (R00267, EC 1.1.1.42). Catalysed by isocitrate dehydrogenase: K6I41_04920.

## Ornithine biosynthesis, glutamate => ornithine (module M00028, partly present)
Step 1: L-Glutamate => N-Acetyl-L-glutamate. Acetyl-CoA + L-Glutamate <=> CoA + N-Acetyl-L-glutamate (R00259, EC 2.3.1.1). Catalysed by amino-acid N-acetyltransferase: argA (K6I41_18770).
Step 2: N-Acetyl-L-glutamate => N-Acetyl-L-glutamate 5-phosphate. ATP + N-Acetyl-L-glutamate <=> ADP + N-Acetyl-L-glutamate 5-phosphate (R02649, EC 2.7.2.8). Catalysed by acetylglutamate kinase: argB (K6I41_14765).
Step 3: N-Acetyl-L-glutamate 5-phosphate => N-Acetyl-L-glutamate 5-semialdehyde. N-Acetyl-L-glutamate 5-semialdehyde + Orthophosphate + NADP+ <=> N-Acetyl-L-glutamate 5-phosphate + NADPH + H+ (R03443, EC 1.2.1.38). Catalysed by N-acetyl-gamma-glutamyl-phosphate reductase: argC (K6I41_07775).
Step 4: N-Acetyl-L-glutamate 5-semialdehyde => N-Acetylornithine. Reaction R02283.
Step 5: N-Acetylornithine => L-Ornithine. Reaction R00669 or R02282.

## Threonine biosynthesis, aspartate => homoserine => threonine (module M00018, partly present)
Step 1: L-Aspartate => 4-Phospho-L-aspartate. Reaction R00480.
Step 2: 4-Phospho-L-aspartate => L-Aspartate 4-semialdehyde. Reaction R02291 (asd), as in step 2 of module M00016.
Step 3: L-Aspartate 4-semialdehyde => L-Homoserine. Reaction R01773 or R01775.
Step 4: L-Homoserine => O-Phospho-L-homoserine. ATP + L-Homoserine <=> ADP + O-Phospho-L-homoserine (R01771, EC 2.7.1.39). Catalysed by phosphoserine / homoserine phosphotransferase: thrH (K6I41_03490).
Step 5: O-Phospho-L-homoserine => L-Threonine. O-Phospho-L-homoserine + H2O <=> L-Threonine + Orthophosphate (R01466, EC 4.2.3.1). Catalysed by threonine synthase: thrC (K6I41_17780).

## Serine biosynthesis, glycerate-3P => serine (module M00020, partly present)
Step 1: 3-Phospho-D-glycerate <=> 3-Phosphonooxypyruvate. Reaction R01513.
Step 2: 3-Phosphonooxypyruvate <=> O-Phospho-L-serine. O-Phospho-L-serine + 2-Oxoglutarate <=> 3-Phosphonooxypyruvate + L-Glutamate (R04173, EC 2.6.1.52). Catalysed by phosphoserine aminotransferase: serC (K6I41_04395).
Step 3: O-Phospho-L-serine => L-Serine. O-Phospho-L-serine + H2O <=> L-Serine + Orthophosphate (R00582, EC 3.1.3.3). Catalysed by phosphoserine phosphatase: serB (K6I41_00470); phosphoserine / homoserine phosphotransferase: thrH.

## Proline biosynthesis, glutamate => proline (module M00015, partly present)
Step 1: L-Glutamate => L-Glutamyl 5-phosphate. ATP + L-Glutamate <=> ADP + L-Glutamyl 5-phosphate (R00239, EC 2.7.2.11). Catalysed by glutamate 5-kinase: proB (K6I41_04830).
Step 2: L-Glutamyl 5-phosphate => L-Glutamate 5-semialdehyde. Reaction R03313.
Step 3: L-Glutamate 5-semialdehyde => (S)-1-Pyrroline-5-carboxylate. L-Glutamate 5-semialdehyde <=> (S)-1-Pyrroline-5-carboxylate + H2O (R03314). Non-enzymatic.
Step 4: (S)-1-Pyrroline-5-carboxylate => L-Proline. L-Proline + NADP+ <=> (S)-1-Pyrroline-5-carboxylate + NADPH + H+ (R01251, EC 1.5.1.2). Catalysed by pyrroline-5-carboxylate reductase: proC (K6I41_15925).

## Further reactions
- Pyruvate => (S)-2-Acetolactate. (S)-2-Acetolactate + CO2 <=> 2 Pyruvate (R00226, EC 2.2.1.6). Catalysed by acetolactate synthase I/III small subunit: ilvN.
- (S)-2-Acetolactate <=> 3-Hydroxy-3-methyl-2-oxobutanoic acid (R05071, EC 1.1.1.86). Catalysed by ketol-acid reductoisomerase: ilvC.
- 3-Hydroxy-3-methyl-2-oxobutanoic acid => (R)-2,3-Dihydroxy-3-methylbutanoate. (R)-2,3-Dihydroxy-3-methylbutanoate + NADP+ <=> 3-Hydroxy-3-methyl-2-oxobutanoic acid + NADPH + H+ (R04440, EC 1.1.1.86). Catalysed by ketol-acid reductoisomerase: ilvC.
- 2-Dehydro-3-deoxy-D-arabino-heptonate 7-phosphate => 3-Dehydroquinate. 2-Dehydro-3-deoxy-D-arabino-heptonate 7-phosphate <=> 3-Dehydroquinate + Orthophosphate (R03083, EC 4.2.3.4). Catalysed by 3-dehydroquinate synthase: aroB (K6I41_01560).
- 3-Dehydroquinate => 3-Dehydroshikimate. 3-Dehydroquinate <=> 3-Dehydroshikimate + H2O (R03084, EC 4.2.1.10). Catalysed by 3-dehydroquinate dehydratase I: aroD (K6I41_07940); 3-dehydroquinate dehydratase II: aroQ (K6I41_07190).
- Shikimate => Shikimate 3-phosphate. ATP + Shikimate <=> ADP + Shikimate 3-phosphate (R02412, EC 2.7.1.71). Catalysed by shikimate kinase: aroK (K6I41_01555).
- Glycerone phosphate <=> D-Glyceraldehyde 3-phosphate. D-Glyceraldehyde 3-phosphate <=> Glycerone phosphate (R01015, EC 5.3.1.1). Catalysed by triosephosphate isomerase (TIM): tpiA (K6I41_17315).
- D-Glyceraldehyde 3-phosphate <=> 3-Phospho-D-glyceroyl phosphate. D-Glyceraldehyde 3-phosphate + Orthophosphate + NAD+ <=> 3-Phospho-D-glyceroyl phosphate + NADH + H+ (R01061, EC 1.2.1.12). Catalysed by glyceraldehyde 3-phosphate dehydrogenase (phosphorylating): gap (K6I41_13070).
- 3-Phospho-D-glycerate <=> 2-Phospho-D-glycerate. 2-Phospho-D-glycerate <=> 3-Phospho-D-glycerate (R01518, EC 5.4.2.12). Catalysed by 2,3-bisphosphoglycerate-independent phosphoglycerate mutase: gpmI (K6I41_17810).
- L-Methionine => S-Adenosyl-L-methionine. Orthophosphate + Diphosphate + S-Adenosyl-L-methionine <=> ATP + L-Methionine + H2O (R00177, EC 2.5.1.6). Catalysed by S-adenosylmethionine synthetase: metK (K6I41_10515).
- (R)-2-Methylmalate => 2-Methylmaleate. (R)-2-Methylmalate <=> 2-Methylmaleate + H2O (R03896, EC 4.2.1.35). Catalysed by 3-isopropylmalate/(R)-2-methylmalate dehydratase small subunit: leuD (K6I41_16865).
- 2-Methylmaleate => D-erythro-3-Methylmalate. 2-Methylmaleate + H2O <=> D-erythro-3-Methylmalate (R03898, EC 4.2.1.35). Catalysed by 3-isopropylmalate/(R)-2-methylmalate dehydratase small subunit: leuD.
- D-erythro-3-Methylmalate => 2-Oxobutanoate. 2-Oxobutanoate + CO2 + NADH + H+ <=> D-erythro-3-Methylmalate + NAD+ (R00994, EC 1.1.1.85). Catalysed by 3-isopropylmalate dehydrogenase: leuB (K6I41_16855).
- Chorismate <=> Prephenate (R01715, EC 5.4.99.5). Catalysed by chorismate mutase / prephenate dehydratase: pheA (K6I41_05830).
- Prephenate => Phenylpyruvate. Prephenate <=> Phenylpyruvate + H2O + CO2 (R01373, EC 4.2.1.51). Catalysed by chorismate mutase / prephenate dehydratase: pheA.
- Phenylpyruvate => L-Phenylalanine. L-Phenylalanine + 2-Oxoglutarate <=> Phenylpyruvate + L-Glutamate (R00694, EC 2.6.1.1, 2.6.1.9). Catalysed by aspartate aminotransferase: K6I41_04775; histidinol-phosphate aminotransferase: hisC (K6I41_15800).
- 3-(4-Hydroxyphenyl)pyruvate => L-Tyrosine. L-Tyrosine + 2-Oxoglutarate <=> 3-(4-Hydroxyphenyl)pyruvate + L-Glutamate (R00734, EC 2.6.1.1, 2.6.1.9). Catalysed by aspartate aminotransferase: K6I41_04775; histidinol-phosphate aminotransferase: hisC.
- L-Arogenate => L-Phenylalanine. L-Arogenate <=> L-Phenylalanine + H2O + CO2 (R00691, EC 4.2.1.51). Catalysed by chorismate mutase / prephenate dehydratase: pheA.
- O-Acetyl-L-serine + Hydrogen sulfide => L-Cysteine. O-Acetyl-L-serine + Hydrogen sulfide <=> L-Cysteine + Acetate (R00897, EC 2.5.1.47). Catalysed by cysteine synthase: cysK (K6I41_18030).
- D-Ribose 5-phosphate => 5-Phospho-alpha-D-ribose 1-diphosphate. ATP + D-Ribose 5-phosphate <=> AMP + 5-Phospho-alpha-D-ribose 1-diphosphate (R01049, EC 2.7.6.1). Catalysed by ribose-phosphate pyrophosphokinase: K6I41_08810.
- 5-Phospho-alpha-D-ribose 1-diphosphate => 1-(5-Phospho-D-ribosyl)-ATP. 1-(5-Phospho-D-ribosyl)-ATP + Diphosphate <=> ATP + 5-Phospho-alpha-D-ribose 1-diphosphate (R01071, EC 2.4.2.17). Catalysed by ATP phosphoribosyltransferase: hisG (K6I41_15810).
- 3-(Imidazol-4-yl)-2-oxopropyl phosphate => L-Histidinol phosphate. L-Histidinol phosphate + 2-Oxoglutarate <=> 3-(Imidazol-4-yl)-2-oxopropyl phosphate + L-Glutamate (R03243, EC 2.6.1.9). Catalysed by histidinol-phosphate aminotransferase: hisC.
- 3-Methyl-2-oxobutanoic acid => alpha-Isopropylmalate. alpha-Isopropylmalate + CoA <=> Acetyl-CoA + 3-Methyl-2-oxobutanoic acid + H2O (R01213, EC 2.3.3.13). Catalysed by 2-isopropylmalate synthase: leuA (K6I41_16580).
- alpha-Isopropylmalate => (2R,3S)-3-Isopropylmalate. (2R,3S)-3-Isopropylmalate <=> alpha-Isopropylmalate (R10170, EC 4.2.1.33). Catalysed by 3-isopropylmalate/(R)-2-methylmalate dehydratase small subunit: leuD.
- (2R,3S)-3-Isopropylmalate => 4-Methyl-2-oxopentanoate. (2R,3S)-3-Isopropylmalate + NAD+ <=> 4-Methyl-2-oxopentanoate + CO2 + NADH + H+ (R10052, EC 1.1.1.85). Catalysed by 3-isopropylmalate dehydrogenase: leuB.
- L-Aspartate <=> Oxaloacetate. L-Aspartate + 2-Oxoglutarate <=> Oxaloacetate + L-Glutamate (R00355, EC 2.6.1.1). Catalysed by aspartate aminotransferase: K6I41_04775.
- L-Glutamine => L-Glutamate. 2 L-Glutamate + NADP+ <=> L-Glutamine + 2-Oxoglutarate + NADPH + H+ (R00114, EC 1.4.1.13). Catalysed by glutamate synthase (NADPH) large chain: gltB (K6I41_01570).
- L-Serine => Pyruvate. L-Serine <=> Pyruvate + Ammonia (R00220, EC 4.3.1.19). Catalysed by threonine dehydratase: K6I41_03390.
- (S)-1-Pyrroline-5-carboxylate => L-Proline. L-Proline + NAD+ <=> (S)-1-Pyrroline-5-carboxylate + NADH + H+ (R01248, EC 1.5.1.2). Catalysed by pyrroline-5-carboxylate reductase: proC.
- O-Phospho-L-serine => L-Cysteine. O-Phospho-L-serine + Hydrogen sulfide <=> L-Cysteine + Orthophosphate (R07274, EC 2.5.1.47). Catalysed by cysteine synthase: cysK.
- O-Acetyl-L-serine => S-Sulfo-L-cysteine. O-Acetyl-L-serine + Thiosulfate <=> S-Sulfo-L-cysteine + Acetate (R03132, EC 2.5.1.144). Catalysed by S-sulfo-L-cysteine synthase (O-acetyl-L-serine-dependent): cysM (K6I41_16100).
- L-Histidinol => L-Histidine. L-Histidinol + 2 NAD+ + H2O <=> L-Histidine + 2 NADH + 2 H+ (R01158, EC 1.1.1.23). Catalysed by histidinol dehydrogenase: hisD (K6I41_15805).

## Modules complete in this genome
- Tryptophan biosynthesis, chorismate => tryptophan (M00023)
- Citrate cycle, first carbon oxidation, oxaloacetate => 2-oxoglutarate (M00010)
- PRPP biosynthesis, ribose-5P => PRPP (M00005)
- Pentose phosphate pathway, non-oxidative phase, fructose-6P => ribose-5P (M00007)
- Lysine biosynthesis, succinyl-DAP pathway, aspartate => lysine (M00016)
- Isoleucine biosynthesis, threonine => 2-oxobutanoate => isoleucine (M00570)
- Arginine biosynthesis, ornithine => arginine (M00844)
